Degradation of aromatic compounds - Marinobacter similis
KEGG pathway msx01220
Organism: Marinobacter similis (Prokaryotes > Bacteria > other Gammaproteobacteria > Marinobacter)
The steps and any description are KEGG's general ones. This genome's genes are matched to them by orthology.
Class: Pathway map

[Reactions]
* 2-Hydroxycyclohexane-1-carbonyl-CoA => 2-Oxocyclohexane-1-carbonyl-CoA. 2-Hydroxycyclohexane-1-carbonyl-CoA + NAD+ <=> 2-Oxocyclohexane-1-carbonyl-CoA + NADH + H+ (R05582, EC 1.1.1.-). Catalysed by 2-hydroxycyclohexanecarboxyl-CoA dehydrogenase: AU14_15330.
* 2-Oxocyclohexane-1-carbonyl-CoA => Pimeloyl-CoA. 2-Oxocyclohexane-1-carbonyl-CoA + H2O <=> Pimeloyl-CoA (R05592, EC 3.1.2.-). Catalysed by 2-ketocyclohexanecarboxyl-CoA hydrolase: AU14_15325.
* epsilon-Caprolactone => 6-Hydroxyhexanoic acid. epsilon-Caprolactone + H2O <=> 6-Hydroxyhexanoic acid (R03751, EC 3.1.1.83). Catalysed by epsilon-lactone hydrolase: AU14_05420, AU14_06435, AU14_10040.
* (4R,7R)-4-Isopropenyl-7-methyl-2-oxo-oxepanone => (3R)-6-Hydroxy-3-isopropenyl-heptanoate. (4R,7R)-4-Isopropenyl-7-methyl-2-oxo-oxepanone + H2O <=> (3R)-6-Hydroxy-3-isopropenyl-heptanoate (R06390, EC 3.1.1.83). Catalysed by epsilon-lactone hydrolase: AU14_05420, AU14_06435, AU14_10040.
